One subsystem of filtered-Reactions.tbl (DriesClose/Validation-PaRMMoSaHN), a genome-scale metabolic model of an organism or community that the file does not name: 4 reactions and 5 genes.

reaction | equation | compartment | EC | gene rule | PMID
L-methionine methanethiol-lyase (deaminating;2-oxobutanoate-forming) | H2O + L-Methionine → NH3 + MTTL + 2-Oxobutyrate | cytosol | 4.4.1.11 | BCPNCO_00570 or BCPNCO_02180 or BCPNCO_02185 or BCPNCO_04915 or BCPNCO_14250 | -
Selenomethionine methanethiol-lyase (deaminating) | H2O + Selenomethionine ⇌ NH3 + 2-Oxobutyrate + Methaneselenol | cytosol | 4.4.1.11 | BCPNCO_00570 or BCPNCO_02180 or BCPNCO_02185 or BCPNCO_04915 or BCPNCO_14250 | -
L-methionine methanethiol-lyase | L-Methionine ⇌ MTTL + 2-Aminobut-2-enoate | cytosol | 4.4.1.11 | BCPNCO_00570 or BCPNCO_02180 or BCPNCO_02185 or BCPNCO_04915 or BCPNCO_14250 | -
2-Aminobut-2-enoate aminohydrolase (spontaneous) | H2O + 2-Aminobut-2-enoate → NH3 + 2-Oxobutyrate | cytosol | 4.4.1.2 | BCPNCO_00570 or BCPNCO_02180 or BCPNCO_02185 or BCPNCO_04915 or BCPNCO_14250 | -

Genes: BCPNCO_00570, BCPNCO_02180, BCPNCO_02185, BCPNCO_04915, BCPNCO_14250

Subsystem: seleno-amino acid detoxification and volatilization I